One subsystem of EMBL GEMs Lactobacillus helveticus CAUH18, a genome-scale metabolic model of Lactobacillus helveticus CAUH18: 4 reactions.
The model file names no subsystems; reactions are grouped by the subsystem or pathway that their identifiers have in BiGG, VMH, KEGG or MetaCyc, so a group may be only a fragment of its pathway.

- (R)-3-Hydroxydodecanoyl-[acyl-carrier protein] + CoA ⇌ Acyl carrier protein + (R)-3-Hydroxydodecanoyl-CoA in the cytosol. 3 Hydroxyacyl ACPCoA Transacylase, no gene assigned.
- (R)-3-Hydroxyhexanoyl-[acyl-carrier protein] + CoA ⇌ Acyl carrier protein + (R)-Hydroxyhexanoyl-CoA in the cytosol. 3 Hydroxyacyl ACPCoA Transacylase, no gene assigned.
- 3-Oxohexanoyl-CoA + H+ + NADPH ⇌ NADP+ + (R)-Hydroxyhexanoyl-CoA in the cytosol. 3R  3 Hydroxyacyl CoANADP oxidoreductase (EC 1.1.1.36), no gene assigned.
- 3-Oxododecanoyl-CoA + H+ + NADPH ⇌ NADP+ + (R)-3-Hydroxydodecanoyl-CoA in the cytosol. R  Hydroxyacyl CoANADP oxidoreductase, no gene assigned.

Subsystem: PHAs Metabolism